Inositol phosphate metabolism in Enterococcus faecium E1620
Subsystem of AGORA2 Enterococcus faecium E1620, a genome-scale metabolic model of Enterococcus faecium E1620, version 2.01. It holds 3 reactions and 1 gene.

- H2O + 1D-myo-inositol 1-phosphate(2-) → myo-inositol + phosphate in the cytosol. Myo-Inositol 1-Phosphatase (EC 3.1.3.25), encoded by OIK_RS12135.
- H2O + 1D-myo-inositol 3-phosphate(2-) → myo-inositol + phosphate in the cytosol. Myo-Inositol 3-Phosphatase (EC 3.1.3.25), encoded by OIK_RS12135.
- H2O + 1D-myo-inositol 4-phosphate(2-) → myo-inositol + phosphate in the cytosol. Myo-Inositol 4-Phosphatase (EC 3.1.3.25), encoded by OIK_RS12135.